111015.3 (emmamglass/ProbioticsAndWomensHealth): Folate biosynthesis
Organism: Actinomyces radicidentis
13 reactions and 13 genes.
The model file names no subsystems; reactions are grouped by the subsystem or pathway that their identifiers have in BiGG, VMH, KEGG or MetaCyc, so a group may be only a fragment of its pathway.
Gene identifiers with a prefix, such as ard:AXF14_06760, appear to be sequence matches in KEGG and can belong to other species.

- H2O + GTP -> Formamidopyrimidine nucleoside triphosphate + H+ in the cytosol. Gtp 8,9-Hydrolase (EC 3.5.4.16), encoded by ard:AXF14_06760 or fnf:BSQ88_09570.
- H2O + Formamidopyrimidine nucleoside triphosphate <-> 2,5-Diaminopyrimidine nucleoside triphosphate + Formate + H+ in the cytosol. Formamidopyrimidine Nucleoside Triphosphate Amidohydrolase (EC 3.5.4.16), encoded by ard:AXF14_06760 or fnf:BSQ88_09570.
- 2,5-Diaminopyrimidine nucleoside triphosphate <-> 2,5-Diamino-6-(5'-triphosphoryl-3',4'-trihydroxy-2'-oxopentyl)- amino-4-oxopyrimidine in the cytosol. 2,5-Diaminopyrimidine Nucleoside Triphosphate Mutase (EC 3.5.4.16), encoded by ard:AXF14_06760 or fnf:BSQ88_09570.
- 2,5-Diamino-6-(5'-triphosphoryl-3',4'-trihydroxy-2'-oxopentyl)- amino-4-oxopyrimidine -> 7,8-Dihydroneopterin 3'-triphosphate + H2O in the cytosol. 2-Amino-4-Hydroxy-6-(Erythro-1,2,3-Trihydroxypropyl) Dihydropteridine Triphosphate Hydrolase (EC 3.5.4.16), encoded by ard:AXF14_06760 or fnf:BSQ88_09570.
- 3 H2O + 7,8-Dihydroneopterin 3'-triphosphate -> 3 Phosphate + 2 H+ + Dihydroneopterin in the cytosol. 2-Amino-4-Hydroxy-6-(Erythro-1,2,3-Trihydroxypropyl) Dihydropteridine Triphosphate Phosphohydrolase (Alkaline Optimum) (EC 3.1.3.1), encoded by bme:BMEII0655.
- Dihydroneopterin <-> Glycolaldehyde + 6-hydroxymethyl dihydropterin in the cytosol. Dihydroneopterin Aldolase (EC 4.1.2.25), encoded by actz:CWT12_11235.
- 6-hydroxymethyl dihydropterin + ATP <-> 2-Amino-4-hydroxy-6-hydroxymethyl-7-8-dihydropteridinediphosphate + AMP + 2 H+ in the cytosol. 2-amino-4-hydroxy-6-hydroxymethyldihydropteridine diphosphokinase (EC 2.7.6.3), encoded by actz:CWT12_11235 or metf:CFE53_02510.
- ABEE + 2-Amino-4-hydroxy-6-hydroxymethyl-7-8-dihydropteridinediphosphate -> PPi + Dihydropteroate in the cytosol. (2-amino-4-hydroxy-7,8-dihydropteridin-6-yl)methyl-diphosphate:4-aminobenzoate 2-amino-4-hydroxydihydropteridine-6-methenyltransferase (EC 2.5.1.15), encoded by ard:AXF14_06770.
- Dihydropteroate + ATP + L-Glutamate -> ADP + Phosphate + H+ + Dihydrofolate in the cytosol. 7,8-dihydrofolate synthetase (EC 6.3.2.12, 6.3.2.17), encoded by ard:AXF14_08565.
- ABEE + 6-hydroxymethyl dihydropterin <-> H2O + Dihydropteroate in the cytosol. 2-Amino-4-hydroxy-6-hydroxymethyl-7,8-dihydropteridine:4- (EC 2.5.1.15), encoded by ard:AXF14_06770.
- H2O + GTP -> 8-amino-2,12,12-trihydroxy-4,4a,5a,6,9,10,11,11a,12,12a-decahydro-[1,3,2]dioxaphosphinino[4',5':5,6]pyrano[3,2-g]pteridine 2-oxide + PPi + H+ in the cytosol. Molybdenum Cofactor Biosynthesis Protein 1 (EC 4.1.99.18), encoded by dja:HY57_15915 or ard:AXF14_01275 or mtuh:I917_06110.
- L-Glutamine + Chorismate <-> L-Glutamate + ADC in the cytosol. Aminodeoxychorismate Synthase (EC 2.6.1.85), encoded by are:AL755_20565 or rha:RHA1_ro06665.
- ADC -> ABEE + Pyruvate + H+ in the cytosol. Aminodeoxychorismate Lyase (EC 4.1.3.38), encoded by ard:AXF14_12695.